# Cardiolipin Biosynthesis CL(i-13:0/a-15:0/i-22:0/a-25:0)[rac] (SMP0364971)

Organism: Homo sapiens
Category: Metabolite Pathway / Metabolic

## Description
Cardiolipin (CL) is an important component of the inner mitochondrial membrane where it constitutes about 20% of the total lipid composition. It is essential for the optimal function of numerous enzymes that are involved in mitochondrial energy metabolism (Wikipedia). Cardiolipin biosynthesis occurs mainly in the mitochondria, but there also exists an alternative synthesis route for CDP-diacylglycerol that takes place in the endoplasmic reticulum. This second route may supplement this pathway. All membrane-localized enzymes are coloured dark green in the image. First, dihydroxyacetone phosphate (or glycerone phosphate) from glycolysis is used by the cytosolic enzyme glycerol-3-phosphate dehydrogenase [NAD(+)] to synthesize sn-glycerol 3-phosphate. Second, the mitochondrial outer membrane enzyme glycerol-3-phosphate acyltransferase esterifies an acyl-group to the sn-1 position of sn-glycerol 3-phosphate to form 1-acyl-sn-glycerol 3-phosphate (lysophosphatidic acid or LPA). Third, the enzyme 1-acyl-sn-glycerol-3-phosphate acyltransferase converts LPA into phosphatidic acid (PA or 1,2-diacyl-sn-glycerol 3-phosphate) by esterifying an acyl-group to the sn-2 position of the glycerol backbone. PA is then transferred to the inner mitochondrial membrane to continue cardiolipin synthesis. Fourth, magnesium-dependent phosphatidate cytidylyltransferase catalyzes the conversion of PA into CDP-diacylglycerol. Fifth, CDP-diacylglycerol--glycerol-3-phosphate 3-phosphatidyltransferase synthesizes phosphatidylglycerophosphate (PGP). Sixth, phosphatidylglycerophosphatase and protein-tyrosine phosphatase dephosphorylates PGP to form phosphatidylglycerol (PG). Last, cardiolipin synthase catalyzes the synthesis of cardiolipin by transferring a phosphatidyl group from a second CDP-diacylglycerol to PG. It requires a divalent metal cation cofactor.

## Proteins
Glycerol-3-phosphate dehydrogenase [NAD(+)], cytoplasmic (GPD1, P21695); 1-Acyl-sn-glycerol-3-phosphate acyltransferase epsilon (AGPAT5, Q9NUQ2); Phosphatidate cytidylyltransferase 2 (CDS2, O95674); CDP-diacylglycerol--glycerol-3-phosphate 3-phosphatidyltransferase, mitochondrial (PGS1, Q32NB8); Phosphatidylglycerophosphatase and protein-tyrosine phosphatase 1 (PTPMT1, Q8WUK0); Cardiolipin synthase (CRLS1, Q9UJA2); Glycerol-3-phosphate acyltransferase

## Genes in the diagram
GPAM

## Metabolites
Anteisopentadecanoyl-CoA; CDP-DG(i-13:0/a-15:0); CDP-DG(i-22:0/a-25:0); Coenzyme A; Cytidine monophosphate; Cytidine triphosphate; Dihydroxyacetone phosphate; Glycerol 3-phosphate; Hydrogen Ion; Isotridecanoyl-CoA; LysoPA(i-13:0/0:0); NAD; NADH; PA(i-13:0/a-15:0); PG(16:0/16:0); PGP(i-13:0/a-15:0); Phosphate; Pyrophosphate; Water

## Reactions among these elements
1. Dihydroxyacetone phosphate + NADH => Glycerol 3-phosphate + NAD; catalysed by Glycerol-3-phosphate dehydrogenase [NAD(+)], cytoplasmic (GPD1)
2. Isotridecanoyl-CoA + Glycerol 3-phosphate => Coenzyme A + LysoPA(i-13:0/0:0); catalysed by Glycerol-3-phosphate acyltransferase (GPAM)
3. LysoPA(i-13:0/0:0) + Anteisopentadecanoyl-CoA => PA(i-13:0/a-15:0) + Coenzyme A; catalysed by 1-Acyl-sn-glycerol-3-phosphate acyltransferase epsilon (AGPAT5)
4. Cytidine triphosphate + PA(i-13:0/a-15:0) => Pyrophosphate + CDP-DG(i-13:0/a-15:0); catalysed by Phosphatidate cytidylyltransferase 2 (CDS2)
5. CDP-DG(i-13:0/a-15:0) + Glycerol 3-phosphate => PGP(i-13:0/a-15:0) + Cytidine monophosphate; catalysed by CDP-diacylglycerol--glycerol-3-phosphate 3-phosphatidyltransferase, mitochondrial (PGS1)

## References
PMID 16678169, PMID 21173190, PMID 22409430, PMID 16460752, PMID 24549054, PMID 7772607, PMID 14702039, PMID 17974005